One subsystem of SRR9222021.asm1 (Gibbons-Lab/2021_microbiome_course_data), a genome-scale metabolic model of an organism or community that the file does not name: 3 reactions and 1 gene.
The model file names no subsystems; reactions are grouped by the subsystem or pathway that their identifiers have in BiGG, VMH, KEGG or MetaCyc, so a group may be only a fragment of its pathway.

1. L-aspartate oxidase, EC 1.4.1.21
   L-Aspartate + Nicotinamide adenine dinucleotide => 2 H+ + Iminoaspartate + Nicotinamide adenine dinucleotide - reduced  (cytosol)
   Genes: k141_39_152
   Rhea 42440, 42441; KEGG R07410; MetaNetX MNXR96089

2. L-aspartate oxidase, EC 1.4.1.21
   L-Aspartate + Nicotinamide adenine dinucleotide phosphate => 2 H+ + Iminoaspartate + Nicotinamide adenine dinucleotide phosphate - reduced  (cytosol)
   Genes: k141_39_152
   Rhea 42444, 42445; KEGG R07407; MetaNetX MNXR96090

3. NAPRTase (rev), EC 2.4.2.11
   H+ + Nicotinate + 5-Phospho-alpha-D-ribose 1-diphosphate <=> Nicotinate D-ribonucleotide + Diphosphate  (cytosol)
   Rhea 13393, 13394; MetaNetX MNXR101910

Subsystem: Nicotinate and nicotinamide metabolism